One subsystem of Path2Models BMID000000141834, a genome-scale metabolic model of Corynebacterium diphtheriae (strain INCA 402): 4 reactions and 3 genes.
The model assigns no subsystems; reactions are grouped by the KEGG pathway of their KEGG reaction, so a group may be only a fragment of its pathway. Arrows are two-way because the pipeline did not curate directions.

- H2O + OPC6-trans-2-enoyl-CoA ⇌ OPC6-3-hydroxyacyl-CoA in the intracellular. R07893 (EC 4.2.1.17, 4.2.1.74), encoded by MetaCyc_GI1X_717_MONOMER or MetaCyc_GI1X_789_MONOMER.
- H2O + OPC8-trans-2-enoyl-CoA ⇌ OPC8-3-hydroxyacyl-CoA in the intracellular. R07889 (EC 4.2.1.17, 4.2.1.74), encoded by MetaCyc_GI1X_717_MONOMER or MetaCyc_GI1X_789_MONOMER.
- H2O + OPC4-trans-2-enoyl-CoA ⇌ OPC4-3-hydroxyacyl-CoA in the intracellular. R07897 (EC 4.2.1.17, 4.2.1.74), encoded by MetaCyc_GI1X_717_MONOMER or MetaCyc_GI1X_789_MONOMER.
- H2O + jasmonoyl-CoA ⇌ H(+) + CoA + (+)-7-iso-jasmonate in the intracellular. R07902 (EC 3.1.2.20, 3.2.1.-), encoded by MetaCyc_GI1X_1305_MONOMER.

Subsystem: alpha-Linolenic acid metabolism